One subsystem of The Consensus Genome-Scale Metabolic Model of Yeast (hongzhonglu/digital_cell_course), a genome-scale metabolic model of Saccharomyces cerevisiae S288C: 3 reactions and 4 genes.

reaction | equation | compartment | EC | gene rule | PMID
GPI-anchor assembly, step 2 | 6-(N-acetyl-alpha-D-glucosaminyl)-1-phosphatidyl-1D-myo-inositol + H2O <-> 6-(alpha-D-glucosaminyl)-1-phosphatidyl-1D-myo-inositol + acetate + H+ | endoplasmic reticulum | 3.5.1.89 | GPI12 [YMR281W] | 10085243
GPI-anchor assembly, step 6 | 6-O-[alpha-D-mannosyl-(1->4)-alpha-D-glucosaminyl]-O-acyl-1-phosphatidyl-1D-myo-inositol + phosphatidylethanolamine backbone <-> 6-O-{2-O-[(2-aminoethyl)phosphoryl]-alpha-D-mannosyl-(1->4)-alpha-D-glucosaminyl}-O-acyl-1-phosphatidyl-1D-myo-inositol | endoplasmic reticulum | 2.-.-.- | MCD4 [YKL165C] | 11102867
GPI-anchor assembly, step 9 | 6-O-{alpha-D-mannosyl-(1->2)-alpha-D-mannosyl-(1->6)-2-O-[(2-aminoethyl)phosphoryl]-alpha-D-mannosyl-(1->4)-alpha-D-glucosaminyl}-O-acyl-1-phosphatidyl-1D-myo-inositol + phosphatidylethanolamine backbone <-> 6-[6-(2-aminoethylphosphoryl)-alpha-mannosyl-(1->6)-2-(2-aminoethylphosphoryl)-alpha-mannosyl-(1->6)-alpha-2-(2-aminoethylphosphoryl)mannosyl-(1->4)-alpha-glucosaminyl]-O-acyl-1-phosphatidyl-1D-myo-inositol + diglyceride backbone | endoplasmic reticulum | 2.-.-.- | GPI11 [YDR302W] or GPI13 [YLL031C] | 10793139

Subsystem: Glycosylphosphatidylinositol (gpi)-anchor biosynthesis